# Apolipoprotein E (gene APOE, UniProt P02649, HMDBP01986, locus 19q13.2); also called Apo-E (part 32 of 36)

Organism: Homo sapiens

## Associated metabolites
TG(22:2(13Z,16Z)/22:4(7Z,10Z,13Z,16Z)/18:3(9Z,12Z,15Z)) (PMID 22347399); TG(22:2(13Z,16Z)/22:4(7Z,10Z,13Z,16Z)/18:4(6Z,9Z,12Z,15Z)) (PMID 22347399); TG(22:2(13Z,16Z)/22:4(7Z,10Z,13Z,16Z)/20:4(8Z,11Z,14Z,17Z)) (PMID 22347399); TG(22:2(13Z,16Z)/22:4(7Z,10Z,13Z,16Z)/20:5(5Z,8Z,11Z,14Z,17Z)) (PMID 22347399); TG(22:2(13Z,16Z)/22:4(7Z,10Z,13Z,16Z)/22:5(7Z,10Z,13Z,16Z,19Z)) (PMID 22347399); TG(22:2(13Z,16Z)/22:4(7Z,10Z,13Z,16Z)/22:6(4Z,7Z,10Z,13Z,16Z,19Z)) (PMID 22347399); TG(22:2(13Z,16Z)/22:4(7Z,10Z,13Z,16Z)/O-18:0) (PMID 22347399); TG(22:2(13Z,16Z)/22:5(4Z,7Z,10Z,13Z,16Z)/22:2(13Z,16Z)) (PMID 22347399); TG(22:2(13Z,16Z)/22:5(4Z,7Z,10Z,13Z,16Z)/22:4(7Z,10Z,13Z,16Z)) (PMID 22347399); TG(22:2(13Z,16Z)/22:5(4Z,7Z,10Z,13Z,16Z)/22:5(4Z,7Z,10Z,13Z,16Z)) (PMID 22347399); TG(22:2(13Z,16Z)/22:5(4Z,7Z,10Z,13Z,16Z)/18:3(9Z,12Z,15Z)) (PMID 22347399); TG(22:2(13Z,16Z)/22:5(4Z,7Z,10Z,13Z,16Z)/18:4(6Z,9Z,12Z,15Z)) (PMID 22347399); TG(22:2(13Z,16Z)/22:5(4Z,7Z,10Z,13Z,16Z)/20:4(8Z,11Z,14Z,17Z)) (PMID 22347399); TG(22:2(13Z,16Z)/22:5(4Z,7Z,10Z,13Z,16Z)/20:5(5Z,8Z,11Z,14Z,17Z)) (PMID 22347399); TG(22:2(13Z,16Z)/22:5(4Z,7Z,10Z,13Z,16Z)/22:5(7Z,10Z,13Z,16Z,19Z)) (PMID 22347399); TG(22:2(13Z,16Z)/22:5(4Z,7Z,10Z,13Z,16Z)/22:6(4Z,7Z,10Z,13Z,16Z,19Z)) (PMID 22347399); TG(22:2(13Z,16Z)/22:5(4Z,7Z,10Z,13Z,16Z)/O-18:0) (PMID 22347399); TG(22:2(13Z,16Z)/18:3(9Z,12Z,15Z)/22:2(13Z,16Z)) (PMID 22347399); TG(22:2(13Z,16Z)/18:3(9Z,12Z,15Z)/22:4(7Z,10Z,13Z,16Z)) (PMID 22347399); TG(22:2(13Z,16Z)/18:3(9Z,12Z,15Z)/22:5(4Z,7Z,10Z,13Z,16Z)) (PMID 22347399); TG(22:2(13Z,16Z)/18:3(9Z,12Z,15Z)/18:3(9Z,12Z,15Z)) (PMID 22347399); TG(22:2(13Z,16Z)/18:3(9Z,12Z,15Z)/18:4(6Z,9Z,12Z,15Z)) (PMID 22347399); TG(22:2(13Z,16Z)/18:3(9Z,12Z,15Z)/20:4(8Z,11Z,14Z,17Z)) (PMID 22347399); TG(22:2(13Z,16Z)/18:3(9Z,12Z,15Z)/20:5(5Z,8Z,11Z,14Z,17Z)) (PMID 22347399); TG(22:2(13Z,16Z)/18:3(9Z,12Z,15Z)/22:5(7Z,10Z,13Z,16Z,19Z)) (PMID 22347399); TG(22:2(13Z,16Z)/18:3(9Z,12Z,15Z)/22:6(4Z,7Z,10Z,13Z,16Z,19Z)) (PMID 22347399); TG(22:2(13Z,16Z)/18:3(9Z,12Z,15Z)/O-18:0) (PMID 22347399); TG(22:2(13Z,16Z)/18:4(6Z,9Z,12Z,15Z)/22:2(13Z,16Z)) (PMID 22347399); TG(22:2(13Z,16Z)/18:4(6Z,9Z,12Z,15Z)/22:4(7Z,10Z,13Z,16Z)) (PMID 22347399); TG(22:2(13Z,16Z)/18:4(6Z,9Z,12Z,15Z)/22:5(4Z,7Z,10Z,13Z,16Z)) (PMID 22347399); TG(22:2(13Z,16Z)/18:4(6Z,9Z,12Z,15Z)/18:3(9Z,12Z,15Z)) (PMID 22347399); TG(22:2(13Z,16Z)/18:4(6Z,9Z,12Z,15Z)/18:4(6Z,9Z,12Z,15Z)) (PMID 22347399); TG(22:2(13Z,16Z)/18:4(6Z,9Z,12Z,15Z)/20:4(8Z,11Z,14Z,17Z)) (PMID 22347399); TG(22:2(13Z,16Z)/18:4(6Z,9Z,12Z,15Z)/20:5(5Z,8Z,11Z,14Z,17Z)) (PMID 22347399); TG(22:2(13Z,16Z)/18:4(6Z,9Z,12Z,15Z)/22:5(7Z,10Z,13Z,16Z,19Z)) (PMID 22347399); TG(22:2(13Z,16Z)/18:4(6Z,9Z,12Z,15Z)/22:6(4Z,7Z,10Z,13Z,16Z,19Z)) (PMID 22347399); TG(22:2(13Z,16Z)/18:4(6Z,9Z,12Z,15Z)/O-18:0) (PMID 22347399); TG(22:2(13Z,16Z)/20:4(8Z,11Z,14Z,17Z)/22:2(13Z,16Z)) (PMID 22347399); TG(22:2(13Z,16Z)/20:4(8Z,11Z,14Z,17Z)/22:4(7Z,10Z,13Z,16Z)) (PMID 22347399); TG(22:2(13Z,16Z)/20:4(8Z,11Z,14Z,17Z)/22:5(4Z,7Z,10Z,13Z,16Z)) (PMID 22347399); TG(22:2(13Z,16Z)/20:4(8Z,11Z,14Z,17Z)/18:3(9Z,12Z,15Z)) (PMID 22347399); TG(22:2(13Z,16Z)/20:4(8Z,11Z,14Z,17Z)/18:4(6Z,9Z,12Z,15Z)) (PMID 22347399); TG(22:2(13Z,16Z)/20:4(8Z,11Z,14Z,17Z)/20:4(8Z,11Z,14Z,17Z)) (PMID 22347399); TG(22:2(13Z,16Z)/20:4(8Z,11Z,14Z,17Z)/20:5(5Z,8Z,11Z,14Z,17Z)) (PMID 22347399); TG(22:2(13Z,16Z)/20:4(8Z,11Z,14Z,17Z)/22:5(7Z,10Z,13Z,16Z,19Z)) (PMID 22347399); TG(22:2(13Z,16Z)/20:4(8Z,11Z,14Z,17Z)/22:6(4Z,7Z,10Z,13Z,16Z,19Z)) (PMID 22347399); TG(22:2(13Z,16Z)/20:4(8Z,11Z,14Z,17Z)/O-18:0) (PMID 22347399); TG(22:2(13Z,16Z)/20:5(5Z,8Z,11Z,14Z,17Z)/22:2(13Z,16Z)) (PMID 22347399); TG(22:2(13Z,16Z)/20:5(5Z,8Z,11Z,14Z,17Z)/22:4(7Z,10Z,13Z,16Z)) (PMID 22347399); TG(22:2(13Z,16Z)/20:5(5Z,8Z,11Z,14Z,17Z)/22:5(4Z,7Z,10Z,13Z,16Z)) (PMID 22347399); TG(22:2(13Z,16Z)/20:5(5Z,8Z,11Z,14Z,17Z)/18:3(9Z,12Z,15Z)) (PMID 22347399); TG(22:2(13Z,16Z)/20:5(5Z,8Z,11Z,14Z,17Z)/18:4(6Z,9Z,12Z,15Z)) (PMID 22347399); TG(22:2(13Z,16Z)/20:5(5Z,8Z,11Z,14Z,17Z)/20:4(8Z,11Z,14Z,17Z)) (PMID 22347399); TG(22:2(13Z,16Z)/20:5(5Z,8Z,11Z,14Z,17Z)/20:5(5Z,8Z,11Z,14Z,17Z)) (PMID 22347399); TG(22:2(13Z,16Z)/20:5(5Z,8Z,11Z,14Z,17Z)/22:5(7Z,10Z,13Z,16Z,19Z)) (PMID 22347399); TG(22:2(13Z,16Z)/20:5(5Z,8Z,11Z,14Z,17Z)/22:6(4Z,7Z,10Z,13Z,16Z,19Z)) (PMID 22347399); TG(22:2(13Z,16Z)/20:5(5Z,8Z,11Z,14Z,17Z)/O-18:0) (PMID 22347399); TG(22:2(13Z,16Z)/22:5(7Z,10Z,13Z,16Z,19Z)/22:2(13Z,16Z)) (PMID 22347399); TG(22:2(13Z,16Z)/22:5(7Z,10Z,13Z,16Z,19Z)/22:4(7Z,10Z,13Z,16Z)) (PMID 22347399); TG(22:2(13Z,16Z)/22:5(7Z,10Z,13Z,16Z,19Z)/22:5(4Z,7Z,10Z,13Z,16Z)) (PMID 22347399); TG(22:2(13Z,16Z)/22:5(7Z,10Z,13Z,16Z,19Z)/18:3(9Z,12Z,15Z)) (PMID 22347399); TG(22:2(13Z,16Z)/22:5(7Z,10Z,13Z,16Z,19Z)/18:4(6Z,9Z,12Z,15Z)) (PMID 22347399); TG(22:2(13Z,16Z)/22:5(7Z,10Z,13Z,16Z,19Z)/20:4(8Z,11Z,14Z,17Z)) (PMID 22347399); TG(22:2(13Z,16Z)/22:5(7Z,10Z,13Z,16Z,19Z)/20:5(5Z,8Z,11Z,14Z,17Z)) (PMID 22347399); TG(22:2(13Z,16Z)/22:5(7Z,10Z,13Z,16Z,19Z)/22:5(7Z,10Z,13Z,16Z,19Z)) (PMID 22347399); TG(22:2(13Z,16Z)/22:5(7Z,10Z,13Z,16Z,19Z)/22:6(4Z,7Z,10Z,13Z,16Z,19Z)) (PMID 22347399); TG(22:2(13Z,16Z)/22:5(7Z,10Z,13Z,16Z,19Z)/O-18:0) (PMID 22347399); TG(22:2(13Z,16Z)/22:6(4Z,7Z,10Z,13Z,16Z,19Z)/22:2(13Z,16Z)) (PMID 22347399); TG(22:2(13Z,16Z)/22:6(4Z,7Z,10Z,13Z,16Z,19Z)/22:4(7Z,10Z,13Z,16Z)) (PMID 22347399); TG(22:2(13Z,16Z)/22:6(4Z,7Z,10Z,13Z,16Z,19Z)/22:5(4Z,7Z,10Z,13Z,16Z)) (PMID 22347399); TG(22:2(13Z,16Z)/22:6(4Z,7Z,10Z,13Z,16Z,19Z)/18:3(9Z,12Z,15Z)) (PMID 22347399); TG(22:2(13Z,16Z)/22:6(4Z,7Z,10Z,13Z,16Z,19Z)/18:4(6Z,9Z,12Z,15Z)) (PMID 22347399); TG(22:2(13Z,16Z)/22:6(4Z,7Z,10Z,13Z,16Z,19Z)/20:4(8Z,11Z,14Z,17Z)) (PMID 22347399); TG(22:2(13Z,16Z)/22:6(4Z,7Z,10Z,13Z,16Z,19Z)/20:5(5Z,8Z,11Z,14Z,17Z)) (PMID 22347399); TG(22:2(13Z,16Z)/22:6(4Z,7Z,10Z,13Z,16Z,19Z)/22:5(7Z,10Z,13Z,16Z,19Z)) (PMID 22347399); TG(22:2(13Z,16Z)/22:6(4Z,7Z,10Z,13Z,16Z,19Z)/22:6(4Z,7Z,10Z,13Z,16Z,19Z)) (PMID 22347399); TG(22:2(13Z,16Z)/22:6(4Z,7Z,10Z,13Z,16Z,19Z)/O-18:0) (PMID 22347399); TG(22:2(13Z,16Z)/O-18:0/22:2(13Z,16Z)) (PMID 22347399); TG(22:2(13Z,16Z)/O-18:0/22:4(7Z,10Z,13Z,16Z)) (PMID 22347399); TG(22:2(13Z,16Z)/O-18:0/22:5(4Z,7Z,10Z,13Z,16Z)) (PMID 22347399); TG(22:2(13Z,16Z)/O-18:0/18:3(9Z,12Z,15Z)) (PMID 22347399); TG(22:2(13Z,16Z)/O-18:0/18:4(6Z,9Z,12Z,15Z)) (PMID 22347399); TG(22:2(13Z,16Z)/O-18:0/20:4(8Z,11Z,14Z,17Z)) (PMID 22347399); TG(22:2(13Z,16Z)/O-18:0/20:5(5Z,8Z,11Z,14Z,17Z)) (PMID 22347399); TG(22:2(13Z,16Z)/O-18:0/22:5(7Z,10Z,13Z,16Z,19Z)) (PMID 22347399); TG(22:2(13Z,16Z)/O-18:0/22:6(4Z,7Z,10Z,13Z,16Z,19Z)) (PMID 22347399); TG(22:4(7Z,10Z,13Z,16Z)/14:0/22:4(7Z,10Z,13Z,16Z)) (PMID 22347399); TG(22:4(7Z,10Z,13Z,16Z)/14:0/22:5(4Z,7Z,10Z,13Z,16Z)) (PMID 22347399); TG(22:4(7Z,10Z,13Z,16Z)/14:0/18:3(9Z,12Z,15Z)) (PMID 22347399); TG(22:4(7Z,10Z,13Z,16Z)/14:0/18:4(6Z,9Z,12Z,15Z)) (PMID 22347399); TG(22:4(7Z,10Z,13Z,16Z)/14:0/20:4(8Z,11Z,14Z,17Z)) (PMID 22347399); TG(22:4(7Z,10Z,13Z,16Z)/14:0/20:5(5Z,8Z,11Z,14Z,17Z)) (PMID 22347399); TG(22:4(7Z,10Z,13Z,16Z)/14:0/22:5(7Z,10Z,13Z,16Z,19Z)) (PMID 22347399); TG(22:4(7Z,10Z,13Z,16Z)/14:0/22:6(4Z,7Z,10Z,13Z,16Z,19Z)) (PMID 22347399); TG(22:4(7Z,10Z,13Z,16Z)/14:0/O-18:0) (PMID 22347399); TG(22:4(7Z,10Z,13Z,16Z)/15:0/22:4(7Z,10Z,13Z,16Z)) (PMID 22347399); TG(22:4(7Z,10Z,13Z,16Z)/15:0/22:5(4Z,7Z,10Z,13Z,16Z)) (PMID 22347399); TG(22:4(7Z,10Z,13Z,16Z)/15:0/18:3(9Z,12Z,15Z)) (PMID 22347399); TG(22:4(7Z,10Z,13Z,16Z)/15:0/18:4(6Z,9Z,12Z,15Z)) (PMID 22347399); TG(22:4(7Z,10Z,13Z,16Z)/15:0/20:4(8Z,11Z,14Z,17Z)) (PMID 22347399); TG(22:4(7Z,10Z,13Z,16Z)/15:0/20:5(5Z,8Z,11Z,14Z,17Z)) (PMID 22347399); TG(22:4(7Z,10Z,13Z,16Z)/15:0/22:5(7Z,10Z,13Z,16Z,19Z)) (PMID 22347399); TG(22:4(7Z,10Z,13Z,16Z)/15:0/22:6(4Z,7Z,10Z,13Z,16Z,19Z)) (PMID 22347399); TG(22:4(7Z,10Z,13Z,16Z)/15:0/O-18:0) (PMID 22347399); TG(22:4(7Z,10Z,13Z,16Z)/16:0/22:4(7Z,10Z,13Z,16Z)) (PMID 22347399); TG(22:4(7Z,10Z,13Z,16Z)/16:0/22:5(4Z,7Z,10Z,13Z,16Z)) (PMID 22347399); TG(22:4(7Z,10Z,13Z,16Z)/16:0/18:3(9Z,12Z,15Z)) (PMID 22347399); TG(22:4(7Z,10Z,13Z,16Z)/16:0/18:4(6Z,9Z,12Z,15Z)) (PMID 22347399); TG(22:4(7Z,10Z,13Z,16Z)/16:0/20:4(8Z,11Z,14Z,17Z)) (PMID 22347399); TG(22:4(7Z,10Z,13Z,16Z)/16:0/20:5(5Z,8Z,11Z,14Z,17Z)) (PMID 22347399); TG(22:4(7Z,10Z,13Z,16Z)/16:0/22:5(7Z,10Z,13Z,16Z,19Z)) (PMID 22347399); TG(22:4(7Z,10Z,13Z,16Z)/16:0/22:6(4Z,7Z,10Z,13Z,16Z,19Z)) (PMID 22347399); TG(22:4(7Z,10Z,13Z,16Z)/16:0/O-18:0) (PMID 22347399); TG(22:4(7Z,10Z,13Z,16Z)/18:0/22:4(7Z,10Z,13Z,16Z)) (PMID 22347399); TG(22:4(7Z,10Z,13Z,16Z)/18:0/22:5(4Z,7Z,10Z,13Z,16Z)) (PMID 22347399); TG(22:4(7Z,10Z,13Z,16Z)/18:0/18:3(9Z,12Z,15Z)) (PMID 22347399); TG(22:4(7Z,10Z,13Z,16Z)/18:0/18:4(6Z,9Z,12Z,15Z)) (PMID 22347399); TG(22:4(7Z,10Z,13Z,16Z)/18:0/20:4(8Z,11Z,14Z,17Z)) (PMID 22347399); TG(22:4(7Z,10Z,13Z,16Z)/18:0/20:5(5Z,8Z,11Z,14Z,17Z)) (PMID 22347399); TG(22:4(7Z,10Z,13Z,16Z)/18:0/22:5(7Z,10Z,13Z,16Z,19Z)) (PMID 22347399); TG(22:4(7Z,10Z,13Z,16Z)/18:0/22:6(4Z,7Z,10Z,13Z,16Z,19Z)) (PMID 22347399); TG(22:4(7Z,10Z,13Z,16Z)/18:0/O-18:0) (PMID 22347399); TG(22:4(7Z,10Z,13Z,16Z)/20:0/22:4(7Z,10Z,13Z,16Z)) (PMID 22347399); TG(22:4(7Z,10Z,13Z,16Z)/20:0/22:5(4Z,7Z,10Z,13Z,16Z)) (PMID 22347399); TG(22:4(7Z,10Z,13Z,16Z)/20:0/18:3(9Z,12Z,15Z)) (PMID 22347399); TG(22:4(7Z,10Z,13Z,16Z)/20:0/18:4(6Z,9Z,12Z,15Z)) (PMID 22347399); TG(22:4(7Z,10Z,13Z,16Z)/20:0/20:4(8Z,11Z,14Z,17Z)) (PMID 22347399); TG(22:4(7Z,10Z,13Z,16Z)/20:0/20:5(5Z,8Z,11Z,14Z,17Z)) (PMID 22347399); TG(22:4(7Z,10Z,13Z,16Z)/20:0/22:5(7Z,10Z,13Z,16Z,19Z)) (PMID 22347399); TG(22:4(7Z,10Z,13Z,16Z)/20:0/22:6(4Z,7Z,10Z,13Z,16Z,19Z)) (PMID 22347399); TG(22:4(7Z,10Z,13Z,16Z)/20:0/O-18:0) (PMID 22347399); TG(22:4(7Z,10Z,13Z,16Z)/22:0/22:4(7Z,10Z,13Z,16Z)) (PMID 22347399); TG(22:4(7Z,10Z,13Z,16Z)/22:0/22:5(4Z,7Z,10Z,13Z,16Z)) (PMID 22347399); TG(22:4(7Z,10Z,13Z,16Z)/22:0/18:3(9Z,12Z,15Z)) (PMID 22347399); TG(22:4(7Z,10Z,13Z,16Z)/22:0/18:4(6Z,9Z,12Z,15Z)) (PMID 22347399); TG(22:4(7Z,10Z,13Z,16Z)/22:0/20:4(8Z,11Z,14Z,17Z)) (PMID 22347399); TG(22:4(7Z,10Z,13Z,16Z)/22:0/20:5(5Z,8Z,11Z,14Z,17Z)) (PMID 22347399); TG(22:4(7Z,10Z,13Z,16Z)/22:0/22:5(7Z,10Z,13Z,16Z,19Z)) (PMID 22347399); TG(22:4(7Z,10Z,13Z,16Z)/22:0/22:6(4Z,7Z,10Z,13Z,16Z,19Z)) (PMID 22347399); TG(22:4(7Z,10Z,13Z,16Z)/22:0/O-18:0) (PMID 22347399); TG(22:4(7Z,10Z,13Z,16Z)/24:0/22:4(7Z,10Z,13Z,16Z)) (PMID 22347399); TG(22:4(7Z,10Z,13Z,16Z)/24:0/22:5(4Z,7Z,10Z,13Z,16Z)) (PMID 22347399); TG(22:4(7Z,10Z,13Z,16Z)/24:0/18:3(9Z,12Z,15Z)) (PMID 22347399); TG(22:4(7Z,10Z,13Z,16Z)/24:0/18:4(6Z,9Z,12Z,15Z)) (PMID 22347399); TG(22:4(7Z,10Z,13Z,16Z)/24:0/20:4(8Z,11Z,14Z,17Z)) (PMID 22347399); TG(22:4(7Z,10Z,13Z,16Z)/24:0/20:5(5Z,8Z,11Z,14Z,17Z)) (PMID 22347399); TG(22:4(7Z,10Z,13Z,16Z)/24:0/22:5(7Z,10Z,13Z,16Z,19Z)) (PMID 22347399); TG(22:4(7Z,10Z,13Z,16Z)/24:0/22:6(4Z,7Z,10Z,13Z,16Z,19Z)) (PMID 22347399); TG(22:4(7Z,10Z,13Z,16Z)/24:0/O-18:0) (PMID 22347399); TG(22:4(7Z,10Z,13Z,16Z)/14:1(9Z)/22:4(7Z,10Z,13Z,16Z)) (PMID 22347399); TG(22:4(7Z,10Z,13Z,16Z)/14:1(9Z)/22:5(4Z,7Z,10Z,13Z,16Z)) (PMID 22347399); TG(22:4(7Z,10Z,13Z,16Z)/14:1(9Z)/18:3(9Z,12Z,15Z)) (PMID 22347399); TG(22:4(7Z,10Z,13Z,16Z)/14:1(9Z)/18:4(6Z,9Z,12Z,15Z)) (PMID 22347399); TG(22:4(7Z,10Z,13Z,16Z)/14:1(9Z)/20:4(8Z,11Z,14Z,17Z)) (PMID 22347399); TG(22:4(7Z,10Z,13Z,16Z)/14:1(9Z)/20:5(5Z,8Z,11Z,14Z,17Z)) (PMID 22347399); TG(22:4(7Z,10Z,13Z,16Z)/14:1(9Z)/22:5(7Z,10Z,13Z,16Z,19Z)) (PMID 22347399); TG(22:4(7Z,10Z,13Z,16Z)/14:1(9Z)/22:6(4Z,7Z,10Z,13Z,16Z,19Z)) (PMID 22347399); TG(22:4(7Z,10Z,13Z,16Z)/14:1(9Z)/O-18:0) (PMID 22347399); TG(22:4(7Z,10Z,13Z,16Z)/16:1(9Z)/22:4(7Z,10Z,13Z,16Z)) (PMID 22347399); TG(22:4(7Z,10Z,13Z,16Z)/16:1(9Z)/22:5(4Z,7Z,10Z,13Z,16Z)) (PMID 22347399); TG(22:4(7Z,10Z,13Z,16Z)/16:1(9Z)/18:3(9Z,12Z,15Z)) (PMID 22347399); TG(22:4(7Z,10Z,13Z,16Z)/16:1(9Z)/18:4(6Z,9Z,12Z,15Z)) (PMID 22347399); TG(22:4(7Z,10Z,13Z,16Z)/16:1(9Z)/20:4(8Z,11Z,14Z,17Z)) (PMID 22347399); TG(22:4(7Z,10Z,13Z,16Z)/16:1(9Z)/20:5(5Z,8Z,11Z,14Z,17Z)) (PMID 22347399); TG(22:4(7Z,10Z,13Z,16Z)/16:1(9Z)/22:5(7Z,10Z,13Z,16Z,19Z)) (PMID 22347399); TG(22:4(7Z,10Z,13Z,16Z)/16:1(9Z)/22:6(4Z,7Z,10Z,13Z,16Z,19Z)) (PMID 22347399); TG(22:4(7Z,10Z,13Z,16Z)/16:1(9Z)/O-18:0) (PMID 22347399); TG(22:4(7Z,10Z,13Z,16Z)/18:1(11Z)/22:4(7Z,10Z,13Z,16Z)) (PMID 22347399); TG(22:4(7Z,10Z,13Z,16Z)/18:1(11Z)/22:5(4Z,7Z,10Z,13Z,16Z)) (PMID 22347399); TG(22:4(7Z,10Z,13Z,16Z)/18:1(11Z)/18:3(9Z,12Z,15Z)) (PMID 22347399); TG(22:4(7Z,10Z,13Z,16Z)/18:1(11Z)/18:4(6Z,9Z,12Z,15Z)) (PMID 22347399); TG(22:4(7Z,10Z,13Z,16Z)/18:1(11Z)/20:4(8Z,11Z,14Z,17Z)) (PMID 22347399); TG(22:4(7Z,10Z,13Z,16Z)/18:1(11Z)/20:5(5Z,8Z,11Z,14Z,17Z)) (PMID 22347399); TG(22:4(7Z,10Z,13Z,16Z)/18:1(11Z)/22:5(7Z,10Z,13Z,16Z,19Z)) (PMID 22347399); TG(22:4(7Z,10Z,13Z,16Z)/18:1(11Z)/22:6(4Z,7Z,10Z,13Z,16Z,19Z)) (PMID 22347399); TG(22:4(7Z,10Z,13Z,16Z)/18:1(11Z)/O-18:0) (PMID 22347399); TG(22:4(7Z,10Z,13Z,16Z)/18:1(9Z)/22:4(7Z,10Z,13Z,16Z)) (PMID 22347399); TG(22:4(7Z,10Z,13Z,16Z)/18:1(9Z)/22:5(4Z,7Z,10Z,13Z,16Z)) (PMID 22347399); TG(22:4(7Z,10Z,13Z,16Z)/18:1(9Z)/18:3(9Z,12Z,15Z)) (PMID 22347399); TG(22:4(7Z,10Z,13Z,16Z)/18:1(9Z)/18:4(6Z,9Z,12Z,15Z)) (PMID 22347399); TG(22:4(7Z,10Z,13Z,16Z)/18:1(9Z)/20:4(8Z,11Z,14Z,17Z)) (PMID 22347399); TG(22:4(7Z,10Z,13Z,16Z)/18:1(9Z)/20:5(5Z,8Z,11Z,14Z,17Z)) (PMID 22347399); TG(22:4(7Z,10Z,13Z,16Z)/18:1(9Z)/22:5(7Z,10Z,13Z,16Z,19Z)) (PMID 22347399); TG(22:4(7Z,10Z,13Z,16Z)/18:1(9Z)/22:6(4Z,7Z,10Z,13Z,16Z,19Z)) (PMID 22347399); TG(22:4(7Z,10Z,13Z,16Z)/18:1(9Z)/O-18:0) (PMID 22347399); TG(22:4(7Z,10Z,13Z,16Z)/20:1(11Z)/22:4(7Z,10Z,13Z,16Z)) (PMID 22347399); TG(22:4(7Z,10Z,13Z,16Z)/20:1(11Z)/22:5(4Z,7Z,10Z,13Z,16Z)) (PMID 22347399); TG(22:4(7Z,10Z,13Z,16Z)/20:1(11Z)/18:3(9Z,12Z,15Z)) (PMID 22347399); TG(22:4(7Z,10Z,13Z,16Z)/20:1(11Z)/18:4(6Z,9Z,12Z,15Z)) (PMID 22347399); TG(22:4(7Z,10Z,13Z,16Z)/20:1(11Z)/20:4(8Z,11Z,14Z,17Z)) (PMID 22347399); TG(22:4(7Z,10Z,13Z,16Z)/20:1(11Z)/20:5(5Z,8Z,11Z,14Z,17Z)) (PMID 22347399); TG(22:4(7Z,10Z,13Z,16Z)/20:1(11Z)/22:5(7Z,10Z,13Z,16Z,19Z)) (PMID 22347399); TG(22:4(7Z,10Z,13Z,16Z)/20:1(11Z)/22:6(4Z,7Z,10Z,13Z,16Z,19Z)) (PMID 22347399); TG(22:4(7Z,10Z,13Z,16Z)/20:1(11Z)/O-18:0) (PMID 22347399); TG(22:4(7Z,10Z,13Z,16Z)/20:3(5Z,8Z,11Z)/22:4(7Z,10Z,13Z,16Z)) (PMID 22347399); TG(22:4(7Z,10Z,13Z,16Z)/20:3(5Z,8Z,11Z)/22:5(4Z,7Z,10Z,13Z,16Z)) (PMID 22347399); TG(22:4(7Z,10Z,13Z,16Z)/20:3(5Z,8Z,11Z)/18:3(9Z,12Z,15Z)) (PMID 22347399); TG(22:4(7Z,10Z,13Z,16Z)/20:3(5Z,8Z,11Z)/18:4(6Z,9Z,12Z,15Z)) (PMID 22347399); TG(22:4(7Z,10Z,13Z,16Z)/20:3(5Z,8Z,11Z)/20:4(8Z,11Z,14Z,17Z)) (PMID 22347399); TG(22:4(7Z,10Z,13Z,16Z)/20:3(5Z,8Z,11Z)/20:5(5Z,8Z,11Z,14Z,17Z)) (PMID 22347399); TG(22:4(7Z,10Z,13Z,16Z)/20:3(5Z,8Z,11Z)/22:5(7Z,10Z,13Z,16Z,19Z)) (PMID 22347399); TG(22:4(7Z,10Z,13Z,16Z)/20:3(5Z,8Z,11Z)/22:6(4Z,7Z,10Z,13Z,16Z,19Z)) (PMID 22347399); TG(22:4(7Z,10Z,13Z,16Z)/20:3(5Z,8Z,11Z)/O-18:0) (PMID 22347399); TG(22:4(7Z,10Z,13Z,16Z)/22:1(13Z)/22:4(7Z,10Z,13Z,16Z)) (PMID 22347399); TG(22:4(7Z,10Z,13Z,16Z)/22:1(13Z)/22:5(4Z,7Z,10Z,13Z,16Z)) (PMID 22347399); TG(22:4(7Z,10Z,13Z,16Z)/22:1(13Z)/18:3(9Z,12Z,15Z)) (PMID 22347399); TG(22:4(7Z,10Z,13Z,16Z)/22:1(13Z)/18:4(6Z,9Z,12Z,15Z)) (PMID 22347399); TG(22:4(7Z,10Z,13Z,16Z)/22:1(13Z)/20:4(8Z,11Z,14Z,17Z)) (PMID 22347399); TG(22:4(7Z,10Z,13Z,16Z)/22:1(13Z)/20:5(5Z,8Z,11Z,14Z,17Z)) (PMID 22347399); TG(22:4(7Z,10Z,13Z,16Z)/22:1(13Z)/22:5(7Z,10Z,13Z,16Z,19Z)) (PMID 22347399); TG(22:4(7Z,10Z,13Z,16Z)/22:1(13Z)/22:6(4Z,7Z,10Z,13Z,16Z,19Z)) (PMID 22347399); TG(22:4(7Z,10Z,13Z,16Z)/22:1(13Z)/O-18:0) (PMID 22347399); TG(22:4(7Z,10Z,13Z,16Z)/24:1(15Z)/22:4(7Z,10Z,13Z,16Z)) (PMID 22347399); TG(22:4(7Z,10Z,13Z,16Z)/24:1(15Z)/22:5(4Z,7Z,10Z,13Z,16Z)) (PMID 22347399); TG(22:4(7Z,10Z,13Z,16Z)/24:1(15Z)/18:3(9Z,12Z,15Z)) (PMID 22347399); TG(22:4(7Z,10Z,13Z,16Z)/24:1(15Z)/18:4(6Z,9Z,12Z,15Z)) (PMID 22347399); TG(22:4(7Z,10Z,13Z,16Z)/24:1(15Z)/20:4(8Z,11Z,14Z,17Z)) (PMID 22347399); TG(22:4(7Z,10Z,13Z,16Z)/24:1(15Z)/20:5(5Z,8Z,11Z,14Z,17Z)) (PMID 22347399); TG(22:4(7Z,10Z,13Z,16Z)/24:1(15Z)/22:5(7Z,10Z,13Z,16Z,19Z)) (PMID 22347399); TG(22:4(7Z,10Z,13Z,16Z)/24:1(15Z)/22:6(4Z,7Z,10Z,13Z,16Z,19Z)) (PMID 22347399); TG(22:4(7Z,10Z,13Z,16Z)/24:1(15Z)/O-18:0) (PMID 22347399); TG(22:4(7Z,10Z,13Z,16Z)/18:2(9Z,12Z)/22:4(7Z,10Z,13Z,16Z)) (PMID 22347399); TG(22:4(7Z,10Z,13Z,16Z)/18:2(9Z,12Z)/22:5(4Z,7Z,10Z,13Z,16Z)) (PMID 22347399); TG(22:4(7Z,10Z,13Z,16Z)/18:2(9Z,12Z)/18:3(9Z,12Z,15Z)) (PMID 22347399); TG(22:4(7Z,10Z,13Z,16Z)/18:2(9Z,12Z)/18:4(6Z,9Z,12Z,15Z)) (PMID 22347399); TG(22:4(7Z,10Z,13Z,16Z)/18:2(9Z,12Z)/20:4(8Z,11Z,14Z,17Z)) (PMID 22347399); TG(22:4(7Z,10Z,13Z,16Z)/18:2(9Z,12Z)/20:5(5Z,8Z,11Z,14Z,17Z)) (PMID 22347399); TG(22:4(7Z,10Z,13Z,16Z)/18:2(9Z,12Z)/22:5(7Z,10Z,13Z,16Z,19Z)) (PMID 22347399); TG(22:4(7Z,10Z,13Z,16Z)/18:2(9Z,12Z)/22:6(4Z,7Z,10Z,13Z,16Z,19Z)) (PMID 22347399); TG(22:4(7Z,10Z,13Z,16Z)/18:2(9Z,12Z)/O-18:0) (PMID 22347399); TG(22:4(7Z,10Z,13Z,16Z)/18:3(6Z,9Z,12Z)/22:4(7Z,10Z,13Z,16Z)) (PMID 22347399); TG(22:4(7Z,10Z,13Z,16Z)/18:3(6Z,9Z,12Z)/22:5(4Z,7Z,10Z,13Z,16Z)) (PMID 22347399); TG(22:4(7Z,10Z,13Z,16Z)/18:3(6Z,9Z,12Z)/18:3(9Z,12Z,15Z)) (PMID 22347399); TG(22:4(7Z,10Z,13Z,16Z)/18:3(6Z,9Z,12Z)/18:4(6Z,9Z,12Z,15Z)) (PMID 22347399); TG(22:4(7Z,10Z,13Z,16Z)/18:3(6Z,9Z,12Z)/20:4(8Z,11Z,14Z,17Z)) (PMID 22347399); TG(22:4(7Z,10Z,13Z,16Z)/18:3(6Z,9Z,12Z)/20:5(5Z,8Z,11Z,14Z,17Z)) (PMID 22347399); TG(22:4(7Z,10Z,13Z,16Z)/18:3(6Z,9Z,12Z)/22:5(7Z,10Z,13Z,16Z,19Z)) (PMID 22347399); TG(22:4(7Z,10Z,13Z,16Z)/18:3(6Z,9Z,12Z)/22:6(4Z,7Z,10Z,13Z,16Z,19Z)) (PMID 22347399); TG(22:4(7Z,10Z,13Z,16Z)/18:3(6Z,9Z,12Z)/O-18:0) (PMID 22347399); TG(22:4(7Z,10Z,13Z,16Z)/20:2n6/22:4(7Z,10Z,13Z,16Z)) (PMID 22347399); TG(22:4(7Z,10Z,13Z,16Z)/20:2n6/22:5(4Z,7Z,10Z,13Z,16Z)) (PMID 22347399); TG(22:4(7Z,10Z,13Z,16Z)/20:2n6/18:3(9Z,12Z,15Z)) (PMID 22347399); TG(22:4(7Z,10Z,13Z,16Z)/20:2n6/18:4(6Z,9Z,12Z,15Z)) (PMID 22347399); TG(22:4(7Z,10Z,13Z,16Z)/20:2n6/20:4(8Z,11Z,14Z,17Z)) (PMID 22347399); TG(22:4(7Z,10Z,13Z,16Z)/20:2n6/20:5(5Z,8Z,11Z,14Z,17Z)) (PMID 22347399); TG(22:4(7Z,10Z,13Z,16Z)/20:2n6/22:5(7Z,10Z,13Z,16Z,19Z)) (PMID 22347399); TG(22:4(7Z,10Z,13Z,16Z)/20:2n6/22:6(4Z,7Z,10Z,13Z,16Z,19Z)) (PMID 22347399); TG(22:4(7Z,10Z,13Z,16Z)/20:2n6/O-18:0) (PMID 22347399); TG(22:4(7Z,10Z,13Z,16Z)/20:3n6/22:4(7Z,10Z,13Z,16Z)) (PMID 22347399); TG(22:4(7Z,10Z,13Z,16Z)/20:3n6/22:5(4Z,7Z,10Z,13Z,16Z)) (PMID 22347399); TG(22:4(7Z,10Z,13Z,16Z)/20:3n6/18:3(9Z,12Z,15Z)) (PMID 22347399); TG(22:4(7Z,10Z,13Z,16Z)/20:3n6/18:4(6Z,9Z,12Z,15Z)) (PMID 22347399); TG(22:4(7Z,10Z,13Z,16Z)/20:3n6/20:4(8Z,11Z,14Z,17Z)) (PMID 22347399); TG(22:4(7Z,10Z,13Z,16Z)/20:3n6/20:5(5Z,8Z,11Z,14Z,17Z)) (PMID 22347399); TG(22:4(7Z,10Z,13Z,16Z)/20:3n6/22:5(7Z,10Z,13Z,16Z,19Z)) (PMID 22347399); TG(22:4(7Z,10Z,13Z,16Z)/20:3n6/22:6(4Z,7Z,10Z,13Z,16Z,19Z)) (PMID 22347399); TG(22:4(7Z,10Z,13Z,16Z)/20:3n6/O-18:0) (PMID 22347399); TG(22:4(7Z,10Z,13Z,16Z)/20:4(5Z,8Z,11Z,14Z)/22:4(7Z,10Z,13Z,16Z)) (PMID 22347399); TG(22:4(7Z,10Z,13Z,16Z)/20:4(5Z,8Z,11Z,14Z)/22:5(4Z,7Z,10Z,13Z,16Z)) (PMID 22347399); TG(22:4(7Z,10Z,13Z,16Z)/20:4(5Z,8Z,11Z,14Z)/18:3(9Z,12Z,15Z)) (PMID 22347399); TG(22:4(7Z,10Z,13Z,16Z)/20:4(5Z,8Z,11Z,14Z)/18:4(6Z,9Z,12Z,15Z)) (PMID 22347399); TG(22:4(7Z,10Z,13Z,16Z)/20:4(5Z,8Z,11Z,14Z)/20:4(8Z,11Z,14Z,17Z)) (PMID 22347399); TG(22:4(7Z,10Z,13Z,16Z)/20:4(5Z,8Z,11Z,14Z)/20:5(5Z,8Z,11Z,14Z,17Z)) (PMID 22347399); TG(22:4(7Z,10Z,13Z,16Z)/20:4(5Z,8Z,11Z,14Z)/22:5(7Z,10Z,13Z,16Z,19Z)) (PMID 22347399); TG(22:4(7Z,10Z,13Z,16Z)/20:4(5Z,8Z,11Z,14Z)/22:6(4Z,7Z,10Z,13Z,16Z,19Z)) (PMID 22347399); TG(22:4(7Z,10Z,13Z,16Z)/20:4(5Z,8Z,11Z,14Z)/O-18:0) (PMID 22347399); TG(22:4(7Z,10Z,13Z,16Z)/22:2(13Z,16Z)/22:4(7Z,10Z,13Z,16Z)) (PMID 22347399); TG(22:4(7Z,10Z,13Z,16Z)/22:2(13Z,16Z)/22:5(4Z,7Z,10Z,13Z,16Z)) (PMID 22347399); TG(22:4(7Z,10Z,13Z,16Z)/22:2(13Z,16Z)/18:3(9Z,12Z,15Z)) (PMID 22347399); TG(22:4(7Z,10Z,13Z,16Z)/22:2(13Z,16Z)/18:4(6Z,9Z,12Z,15Z)) (PMID 22347399); TG(22:4(7Z,10Z,13Z,16Z)/22:2(13Z,16Z)/20:4(8Z,11Z,14Z,17Z)) (PMID 22347399); TG(22:4(7Z,10Z,13Z,16Z)/22:2(13Z,16Z)/20:5(5Z,8Z,11Z,14Z,17Z)) (PMID 22347399); TG(22:4(7Z,10Z,13Z,16Z)/22:2(13Z,16Z)/22:5(7Z,10Z,13Z,16Z,19Z)) (PMID 22347399); TG(22:4(7Z,10Z,13Z,16Z)/22:2(13Z,16Z)/22:6(4Z,7Z,10Z,13Z,16Z,19Z)) (PMID 22347399); TG(22:4(7Z,10Z,13Z,16Z)/22:2(13Z,16Z)/O-18:0) (PMID 22347399); TG(22:4(7Z,10Z,13Z,16Z)/22:4(7Z,10Z,13Z,16Z)/22:4(7Z,10Z,13Z,16Z)) (PMID 22347399); TG(22:4(7Z,10Z,13Z,16Z)/22:4(7Z,10Z,13Z,16Z)/22:5(4Z,7Z,10Z,13Z,16Z)) (PMID 22347399); TG(22:4(7Z,10Z,13Z,16Z)/22:4(7Z,10Z,13Z,16Z)/18:3(9Z,12Z,15Z)) (PMID 22347399); TG(22:4(7Z,10Z,13Z,16Z)/22:4(7Z,10Z,13Z,16Z)/18:4(6Z,9Z,12Z,15Z)) (PMID 22347399); TG(22:4(7Z,10Z,13Z,16Z)/22:4(7Z,10Z,13Z,16Z)/20:4(8Z,11Z,14Z,17Z)) (PMID 22347399); TG(22:4(7Z,10Z,13Z,16Z)/22:4(7Z,10Z,13Z,16Z)/20:5(5Z,8Z,11Z,14Z,17Z)) (PMID 22347399); TG(22:4(7Z,10Z,13Z,16Z)/22:4(7Z,10Z,13Z,16Z)/22:5(7Z,10Z,13Z,16Z,19Z)) (PMID 22347399); TG(22:4(7Z,10Z,13Z,16Z)/22:4(7Z,10Z,13Z,16Z)/22:6(4Z,7Z,10Z,13Z,16Z,19Z)) (PMID 22347399); TG(22:4(7Z,10Z,13Z,16Z)/22:4(7Z,10Z,13Z,16Z)/O-18:0) (PMID 22347399); TG(22:4(7Z,10Z,13Z,16Z)/22:5(4Z,7Z,10Z,13Z,16Z)/22:4(7Z,10Z,13Z,16Z)) (PMID 22347399); TG(22:4(7Z,10Z,13Z,16Z)/22:5(4Z,7Z,10Z,13Z,16Z)/22:5(4Z,7Z,10Z,13Z,16Z)) (PMID 22347399); TG(22:4(7Z,10Z,13Z,16Z)/22:5(4Z,7Z,10Z,13Z,16Z)/18:3(9Z,12Z,15Z)) (PMID 22347399); TG(22:4(7Z,10Z,13Z,16Z)/22:5(4Z,7Z,10Z,13Z,16Z)/18:4(6Z,9Z,12Z,15Z)) (PMID 22347399); TG(22:4(7Z,10Z,13Z,16Z)/22:5(4Z,7Z,10Z,13Z,16Z)/20:4(8Z,11Z,14Z,17Z)) (PMID 22347399); TG(22:4(7Z,10Z,13Z,16Z)/22:5(4Z,7Z,10Z,13Z,16Z)/20:5(5Z,8Z,11Z,14Z,17Z)) (PMID 22347399); TG(22:4(7Z,10Z,13Z,16Z)/22:5(4Z,7Z,10Z,13Z,16Z)/22:5(7Z,10Z,13Z,16Z,19Z)) (PMID 22347399); TG(22:4(7Z,10Z,13Z,16Z)/22:5(4Z,7Z,10Z,13Z,16Z)/22:6(4Z,7Z,10Z,13Z,16Z,19Z)) (PMID 22347399); TG(22:4(7Z,10Z,13Z,16Z)/22:5(4Z,7Z,10Z,13Z,16Z)/O-18:0) (PMID 22347399); TG(22:4(7Z,10Z,13Z,16Z)/18:3(9Z,12Z,15Z)/22:4(7Z,10Z,13Z,16Z)) (PMID 22347399); TG(22:4(7Z,10Z,13Z,16Z)/18:3(9Z,12Z,15Z)/22:5(4Z,7Z,10Z,13Z,16Z)) (PMID 22347399); TG(22:4(7Z,10Z,13Z,16Z)/18:3(9Z,12Z,15Z)/18:3(9Z,12Z,15Z)) (PMID 22347399); TG(22:4(7Z,10Z,13Z,16Z)/18:3(9Z,12Z,15Z)/18:4(6Z,9Z,12Z,15Z)) (PMID 22347399); TG(22:4(7Z,10Z,13Z,16Z)/18:3(9Z,12Z,15Z)/20:4(8Z,11Z,14Z,17Z)) (PMID 22347399); TG(22:4(7Z,10Z,13Z,16Z)/18:3(9Z,12Z,15Z)/20:5(5Z,8Z,11Z,14Z,17Z)) (PMID 22347399); TG(22:4(7Z,10Z,13Z,16Z)/18:3(9Z,12Z,15Z)/22:5(7Z,10Z,13Z,16Z,19Z)) (PMID 22347399); TG(22:4(7Z,10Z,13Z,16Z)/18:3(9Z,12Z,15Z)/22:6(4Z,7Z,10Z,13Z,16Z,19Z)) (PMID 22347399); TG(22:4(7Z,10Z,13Z,16Z)/18:3(9Z,12Z,15Z)/O-18:0) (PMID 22347399); TG(22:4(7Z,10Z,13Z,16Z)/18:4(6Z,9Z,12Z,15Z)/22:4(7Z,10Z,13Z,16Z)) (PMID 22347399); TG(22:4(7Z,10Z,13Z,16Z)/18:4(6Z,9Z,12Z,15Z)/22:5(4Z,7Z,10Z,13Z,16Z)) (PMID 22347399); TG(22:4(7Z,10Z,13Z,16Z)/18:4(6Z,9Z,12Z,15Z)/18:3(9Z,12Z,15Z)) (PMID 22347399); TG(22:4(7Z,10Z,13Z,16Z)/18:4(6Z,9Z,12Z,15Z)/18:4(6Z,9Z,12Z,15Z)) (PMID 22347399); TG(22:4(7Z,10Z,13Z,16Z)/18:4(6Z,9Z,12Z,15Z)/20:4(8Z,11Z,14Z,17Z)) (PMID 22347399); TG(22:4(7Z,10Z,13Z,16Z)/18:4(6Z,9Z,12Z,15Z)/20:5(5Z,8Z,11Z,14Z,17Z)) (PMID 22347399); TG(22:4(7Z,10Z,13Z,16Z)/18:4(6Z,9Z,12Z,15Z)/22:5(7Z,10Z,13Z,16Z,19Z)) (PMID 22347399); TG(22:4(7Z,10Z,13Z,16Z)/18:4(6Z,9Z,12Z,15Z)/22:6(4Z,7Z,10Z,13Z,16Z,19Z)) (PMID 22347399); TG(22:4(7Z,10Z,13Z,16Z)/18:4(6Z,9Z,12Z,15Z)/O-18:0) (PMID 22347399); TG(22:4(7Z,10Z,13Z,16Z)/20:4(8Z,11Z,14Z,17Z)/22:4(7Z,10Z,13Z,16Z)) (PMID 22347399); TG(22:4(7Z,10Z,13Z,16Z)/20:4(8Z,11Z,14Z,17Z)/22:5(4Z,7Z,10Z,13Z,16Z)) (PMID 22347399); TG(22:4(7Z,10Z,13Z,16Z)/20:4(8Z,11Z,14Z,17Z)/18:3(9Z,12Z,15Z)) (PMID 22347399); TG(22:4(7Z,10Z,13Z,16Z)/20:4(8Z,11Z,14Z,17Z)/18:4(6Z,9Z,12Z,15Z)) (PMID 22347399); TG(22:4(7Z,10Z,13Z,16Z)/20:4(8Z,11Z,14Z,17Z)/20:4(8Z,11Z,14Z,17Z)) (PMID 22347399); TG(22:4(7Z,10Z,13Z,16Z)/20:4(8Z,11Z,14Z,17Z)/20:5(5Z,8Z,11Z,14Z,17Z)) (PMID 22347399); TG(22:4(7Z,10Z,13Z,16Z)/20:4(8Z,11Z,14Z,17Z)/22:5(7Z,10Z,13Z,16Z,19Z)) (PMID 22347399); TG(22:4(7Z,10Z,13Z,16Z)/20:4(8Z,11Z,14Z,17Z)/22:6(4Z,7Z,10Z,13Z,16Z,19Z)) (PMID 22347399); TG(22:4(7Z,10Z,13Z,16Z)/20:4(8Z,11Z,14Z,17Z)/O-18:0) (PMID 22347399)